A KEGG organism pathway
Organism: Chryseobacterium sp. JV274 (Prokaryotes > Bacteria > Bacteroidota > Chryseobacterium)
The steps and any description are KEGG's general ones. This genome's genes are matched to them by orthology.

[Reactions]
Homogentisate => 4-Maleylacetoacetate. Homogentisate + Oxygen <=> 4-Maleylacetoacetate (R02519, EC 1.13.11.5). Catalysed by homogentisate 1,2-dioxygenase: CHRYMOREF3P_3872.
4-Fumarylacetoacetate => Fumarate + Acetoacetate. Acetoacetate + Fumarate <=> 4-Fumarylacetoacetate + H2O (R01364, EC 3.7.1.2). Catalysed by fumarylacetoacetase: CHRYMOREF3P_3865.

This pathway is Styrene degradation - Chryseobacterium sp. JV274.
KEGG pathway chrj00643
Class: Metabolism > Xenobiotics biodegradation and metabolism
